One subsystem of Model Exported from COBRA Toolbox (emilpaulitz/PCM), a genome-scale metabolic model of an organism or community that the file does not name: 13 reactions and 10 genes.

- Glutamine + Chorismate -> Pyruvate + Glutamate + H+, proton + Anthranilate in the chloroplast. Chorismate pyruvate-lyase (amino-accepting) (EC 4.1.3.27), encoded by ATAre_2_2G28700 and At3g55870 and ATAre_2_5G56100. GPR curated from Uniprot stating that this enzyme is aheterotetramer, and a phylogenetic tree from an MSA of allgenes from KEGG associated to this reaction to find out whichof the genes not manually curated in Uniprot is an isoform ofwhich manually curated subunit.
- 2 H+, proton + Glyceraldehyde 3-phosphate + Indole -> Indoleglycerol phosphate in the chloroplast. (1S,2R)-1-C-(indol-3-yl)glycerol 3-phosphate D-glyceraldehyde-3-phosphate-lyase (reversible) (EC 4.2.1.20), encoded by ATAre_2_3G49800 and ATAre_2_4G33940.
- Indoleglycerol phosphate -> 2 H+, proton + Glyceraldehyde 3-phosphate + Indole in the chloroplast. (1S,2R)-1-C-(indol-3-yl)glycerol 3-phosphate D-glyceraldehyde-3-phosphate-lyase (EC 4.2.1.20), encoded by ATAre_2_3G49800 and ATAre_2_4G33940.
- 2 H+, proton + Glyceraldehyde 3-phosphate + Indole -> Indoleglycerol phosphate in the chloroplast. (1S,2R)-1-C-(indol-3-yl)glycerol 3-phosphate D-glyceraldehyde-3-phosphate-lyase (reversible) (EC 4.2.1.20), encoded by ATAre_2_3G49800 and ATAre_2_5G53070.
- Indoleglycerol phosphate -> 2 H+, proton + Glyceraldehyde 3-phosphate + Indole in the chloroplast. (1S,2R)-1-C-(indol-3-yl)glycerol 3-phosphate D-glyceraldehyde-3-phosphate-lyase (EC 4.2.1.20), encoded by ATAre_2_3G49800 and ATAre_2_5G53070.
- 3 H+, proton + N-(5-Phospho-D-ribosyl)anthranilate -> 1-(2-Carboxyphenylamino)-1-deoxy-D-ribulose 5-phosphate in the chloroplast. N-(5-Phospho-beta-D-ribosyl)anthranilate ketol-isomerase (EC 5.3.1.24), encoded by ATAre_2_1G36060.
- 1-(2-Carboxyphenylamino)-1-deoxy-D-ribulose 5-phosphate -> H2O, water + Indoleglycerol phosphate + CO2, carbon dioxide in the chloroplast. 1-(2-Carboxyphenylamino)-1-deoxy-D-ribulose-5-phosphate carboxy-lyase(cyclizing) (EC 4.1.1.48), no gene assigned.
- 3 H+, proton + N-(5-Phospho-D-ribosyl)anthranilate -> 1-(2-Carboxyphenylamino)-1-deoxy-D-ribulose 5-phosphate in the chloroplast. N-(5-Phospho-beta-D-ribosyl)anthranilate ketol-isomerase (EC 5.3.1.24), encoded by ATAre_2_5G14350.
- Indole + Serine -> H2O, water + L-Tryptophan in the chloroplast. L-serine hydro-lyase (adding indole; L-tryptophan-forming) (EC 4.2.1.20), encoded by ATAre_2_3G49800 and ATAre_2_4G33940.
- Indole + Serine -> H2O, water + L-Tryptophan in the chloroplast. L-serine hydro-lyase (adding indole; L-tryptophan-forming) (EC 4.2.1.20), encoded by ATAre_2_3G49800 and ATAre_2_5G53070.
- Anthranilate + 5-Phosphoribosyl 1-pyrophosphate -> Diphosphate, Pyrophosphate + N-(5-Phospho-D-ribosyl)anthranilate in the chloroplast. N-(5-Phospho-D-ribosyl)anthranilate:pyrophosphate phosphoribosyl-transferase (reversible) (EC 2.4.2.18), encoded by ATAre_2_5G25490.
- Diphosphate, Pyrophosphate + N-(5-Phospho-D-ribosyl)anthranilate -> Anthranilate + 5-Phosphoribosyl 1-pyrophosphate in the chloroplast. N-(5-Phospho-D-ribosyl)anthranilate:pyrophosphate phosphoribosyl-transferase (EC 2.4.2.18), encoded by ATAre_2_5G25490.
- Glutamine + Chorismate -> Pyruvate + Glutamate + H+, proton + Anthranilate in the chloroplast. Chorismate pyruvate-lyase (amino-accepting) (EC 4.1.3.27), encoded by ATAre_2_2G28700 and ATAre_2_5G14480 and ATAre_2_5G56100. GPR curated from Uniprot stating that this enzyme is aheterotetramer, and a phylogenetic tree from an MSA of allgenes from KEGG associated to this reaction to find out whichof the genes not manually curated in Uniprot is an isoform ofwhich manually curated subunit.

Genes: ATAre_2_3G49800, ATAre_2_4G33940, ATAre_2_5G53070, ATAre_2_2G28700, At3g55870, ATAre_2_5G56100, ATAre_2_5G14480, ATAre_2_5G25490, ATAre_2_1G36060, ATAre_2_5G14350

Subsystem: MetaCyc:L-tryptophan biosynthesis